Cardiolipin Biosynthesis CL(18:1(9Z)/22:6(4Z,7Z,10Z,13Z,16Z,19Z)/18:2(9Z,12Z)/18:0) (SMP0293825)

Organism: Mus musculus
Category: Metabolite Pathway / Metabolic

Summary:
Cardiolipin (CL) is an important component of the inner mitochondrial membrane where it constitutes about 20% of the total lipid composition. It is essential for the optimal function of numerous enzymes that are involved in mitochondrial energy metabolism (Wikipedia). Cardiolipin biosynthesis occurs mainly in the mitochondria, but there also exists an alternative synthesis route for CDP-diacylglycerol that takes place in the endoplasmic reticulum. This second route may supplement this pathway. All membrane-localized enzymes are coloured dark green in the image. First, dihydroxyacetone phosphate (or glycerone phosphate) from glycolysis is used by the cytosolic enzyme glycerol-3-phosphate dehydrogenase [NAD(+)] to synthesize sn-glycerol 3-phosphate. Second, the mitochondrial outer membrane enzyme glycerol-3-phosphate acyltransferase esterifies an acyl-group to the sn-1 position of sn-glycerol 3-phosphate to form 1-acyl-sn-glycerol 3-phosphate (lysophosphatidic acid or LPA). Third, the enzyme 1-acyl-sn-glycerol-3-phosphate acyltransferase converts LPA into phosphatidic acid (PA or 1,2-diacyl-sn-glycerol 3-phosphate) by esterifying an acyl-group to the sn-2 position of the glycerol backbone. PA is then transferred to the inner mitochondrial membrane to continue cardiolipin synthesis. Fourth, magnesium-dependent phosphatidate cytidylyltransferase catalyzes the conversion of PA into CDP-diacylglycerol. Fifth, CDP-diacylglycerol--glycerol-3-phosphate 3-phosphatidyltransferase synthesizes phosphatidylglycerophosphate (PGP). Sixth, phosphatidylglycerophosphatase and protein-tyrosine phosphatase dephosphorylates PGP to form phosphatidylglycerol (PG). Last, cardiolipin synthase catalyzes the synthesis of cardiolipin by transferring a phosphatidyl group from a second CDP-diacylglycerol to PG. It requires a divalent metal cation cofactor.

Proteins:
Glycerol-3-phosphate dehydrogenase [NAD(+)], cytoplasmic (Gpd1, P13707); Glycerol-3-phosphate dehydrogenase [NAD(+)], cytoplasmic (Gpd1, Q5DTS5); 1-Acyl-sn-glycerol-3-phosphate acyltransferase epsilon (Agpat5, Q9D1E8); 1-acyl-sn-glycerol-3-phosphate acyltransferase epsilon (Agpat5, Q8CGN6); Phosphatidate cytidylyltransferase 2 (Cds2, Q99L43); Phosphatidate cytidylyltransferase 2 (Cds2, Q6NSU1); CDP-diacylglycerol--glycerol-3-phosphate 3-phosphatidyltransferase, mitochondrial (Pgs1, Q8BHF7); CDP-diacylglycerol--glycerol-3-phosphate 3-phosphatidyltransferase, mitochondrial (Pgs1, Q8R4R7); Phosphatidylglycerophosphatase and protein-tyrosine phosphatase 1 (Ptpmt1, Q66GT5); Phosphatidylglycerophosphatase and protein-tyrosine phosphatase 1 (Ptpmt1, Q9D622); Glycerol-3-phosphate acyltransferase; Cardiolipin synthase

Genes in the diagram:
Gpam, Crls1

Metabolites:
CDP-DG(18:1(9Z)/22:6(4Z,7Z,10Z,13Z,16Z,19Z)); CDP-DG(18:2(9Z,12Z)/18:0); Coenzyme A; Cytidine monophosphate; Cytidine triphosphate; Dihydroxyacetone phosphate; Docosahexaenoyl-CoA; Glycerol 3-phosphate; Hydrogen Ion; LysoPA(18:1(9Z)/0:0); NAD; NADH; Oleoyl-CoA; PA(18:1(9Z)/22:6(4Z,7Z,10Z,13Z,16Z,19Z)); PG(16:0/16:0); PGP(18:1(9Z)/22:6(4Z,7Z,10Z,13Z,16Z,19Z)); Phosphate; Pyrophosphate; Water

Reactions among these elements:
1. Dihydroxyacetone phosphate + NADH => Glycerol 3-phosphate + NAD; catalysed by Glycerol-3-phosphate dehydrogenase [NAD(+)], cytoplasmic (Gpd1)
2. Oleoyl-CoA + Glycerol 3-phosphate => Coenzyme A + LysoPA(18:1(9Z)/0:0); catalysed by Glycerol-3-phosphate acyltransferase (Gpam), glycerol-3-phosphate acyltransferase
3. LysoPA(18:1(9Z)/0:0) + Docosahexaenoyl-CoA => PA(18:1(9Z)/22:6(4Z,7Z,10Z,13Z,16Z,19Z)) + Coenzyme A; catalysed by 1-Acyl-sn-glycerol-3-phosphate acyltransferase epsilon (Agpat5)
4. Cytidine triphosphate + PA(18:1(9Z)/22:6(4Z,7Z,10Z,13Z,16Z,19Z)) => Pyrophosphate + CDP-DG(18:1(9Z)/22:6(4Z,7Z,10Z,13Z,16Z,19Z)); catalysed by Phosphatidate cytidylyltransferase 2 (Cds2)
5. CDP-DG(18:1(9Z)/22:6(4Z,7Z,10Z,13Z,16Z,19Z)) + Glycerol 3-phosphate => PGP(18:1(9Z)/22:6(4Z,7Z,10Z,13Z,16Z,19Z)) + Cytidine monophosphate; catalysed by CDP-diacylglycerol--glycerol-3-phosphate 3-phosphatidyltransferase, mitochondrial (Pgs1)

References:
PMID 3027100, PMID 3755721, PMID 3015943, PMID 1721057, PMID 16682971, PMID 16141072